# Cardiolipin Biosynthesis CL(16:1(9Z)/18:1(9Z)/18:1(9Z)/14:0) (SMP0672910)

Organism: Escherichia coli K-12
Category: Metabolite Pathway / Metabolic
Propagated by homology from SMP0641499

## Summary
Phospholipids are membrane components in E. coli. The major phospholipids of E. coli are phosphatidylethanolamine, phosphatidylglycerol, and cardiolipin. All phospholipids contain sn-glycerol-3-phosphate esterified with fatty acids at the sn-1 and sn-2 positions. The reaction starts from a glycerone phosphate (dihydroxyacetone phosphate) produced in glycolysis. The glycerone phosphate is transformed into an sn-glycerol 3-phosphate (glycerol 3 phosphate) by NADPH-driven glycerol-3-phosphate dehydrogenase. sn-Glycerol 3-phosphate is transformed to a 1-acyl-sn-glycerol 3-phosphate (lysophosphatidic acid). This can be achieved by an sn-glycerol-3-phosphate acyltransferase that interacts either with a long-chain acyl-CoA or with an acyl-[acp]. The 1-acyl-sn-glycerol 3-phosphate is transformed into a 1,2-diacyl-sn-glycerol 3-phosphate (phosphatidic acid) through a 1-acylglycerol-3-phosphate O-acyltransferase. This compound is then converted into a CPD-diacylglycerol through a CTP phosphatidate cytididyltransferase. CPD-diacylglycerol can be transformed either into an L-1-phosphatidylserine or an L-1-phosphatidylglycerol-phosphate through a phosphatidylserine synthase or a phosphatidylglycerophosphate synthase, respectively. The L-1-phosphatidylserine transforms into L-1-phosphatidylethanolamine through a phosphatidylserine decarboxylase. On the other hand, L-1-phosphatidylglycerol-phosphate gets transformed into an L-1-phosphatidyl-glycerol through a phosphatidylglycerophosphatase. These 2 products combine to produce a cardiolipin and an ethanolamine. The L-1 phosphatidyl-glycerol can also interact with cardiolipin synthase resulting in a glycerol and a cardiolipin.

## References
PMID 8041620, PMID 9278503, PMID 16738553, PMID 10074094, PMID 6251087, PMID 6997313, PMID 1557036, PMID 2995358